# De Novo Triacylglycerol Biosynthesis TG(22:0/22:0/a-13:0) (SMP0109879, PW110922)

Organism: Bos taurus
Category: Metabolic
Propagated by homology from PW037186

## Summary
A triglyceride (TG, triacylglycerol, TAG, or triacylglyceride) is an ester derived from glycerol and three fatty acids. Triglycerides are the main constituents of body fat in humans and other animals, as well as vegetable fat. They are also present in the blood to enable the bidirectional transference of adipose fat and blood glucose from the liver, and are a major component of human skin oils (Wikipedia). De novo biosynthesis of triglycerides is also known as the phosphatidic acid pathway, and it is mainly associated with the liver and adipose tissue. All membrane-localized enzymes are coloured dark green in the image. First, dihydroxyacetone phosphate (or glycerone phosphate) from glycolysis is used by the cytosolic enzyme glycerol-3-phosphate dehydrogenase [NAD(+)] to synthesize sn-glycerol 3-phosphate. Second, the mitochondrial outer membrane enzyme glycerol-3-phosphate acyltransferase esterifies an acyl-group to the sn-1 position of sn-glycerol 3-phosphate to form 1-acyl-sn-glycerol 3-phosphate (lysophosphatidic acid or LPA). The next three steps are localized to the endoplasmic reticulum membrane. The enzyme 1-acyl-sn-glycerol-3-phosphate acyltransferase converts LPA into phosphatidic acid (1,2-diacyl-sn-glycerol 3-phosphate) by esterifying an acyl-group to the sn-2 position of the glycerol backbone. Next, magnesium-dependent phosphatidate phosphatase catalyzes the conversion of phosphatidic acid into diacylglycerol. Last, the enzyme diacylglycerol O-acyltransferase synthesizes triacylglycerol from diacylglycerol and a fatty acyl-CoA.

## Steps
1. NADH + Dihydroxyacetone phosphate + Hydrogen Ion => NAD + Glycerol 3-phosphate; catalyst: Glycerol-3-phosphate dehydrogenase [NAD(+)], cytoplasmic (GPD1)
2. Docosanoyl-CoA + Glycerol 3-phosphate => Coenzyme A + LPA(22:0/0:0); catalyst: Dihydroxyacetone phosphate acyltransferase (GNPAT)
3. Transport: LPA(22:0/0:0) [Mitochondrial Outer Membrane] => LPA(22:0/0:0) [Endoplasmic Reticulum Membrane]
4. Docosanoyl-CoA + LPA(22:0/0:0) => Coenzyme A + PA(22:0/22:0); catalyst: 1-acyl-sn-glycerol-3-phosphate acyltransferase alpha (AGPAT1)
5. PA(22:0/22:0) + Water => DG(22:0/22:0/0:0) + Phosphate; catalyst: Lipin 1 (LPIN1)
6. Anteisotridecanoyl-CoA + DG(22:0/22:0/0:0) => Coenzyme A + TG(22:0/22:0/a-13:0); catalyst: Diacylglycerol O-acyltransferase 1 (DGAT1)

## Linked pathways
Glycolysis via Dihydroxyacetone phosphate

## Proteins
Glycerol-3-phosphate dehydrogenase [NAD(+)], cytoplasmic (GPD1, Q5EA88); Dihydroxyacetone phosphate acyltransferase (GNPAT, A4IF87); Lipin 1 (LPIN1, E1BPE8); Diacylglycerol O-acyltransferase 1 (DGAT1, Q8MK44); 1-acyl-sn-glycerol-3-phosphate acyltransferase alpha (AGPAT1, Q95JH2)

## Metabolites
Anteisotridecanoyl-CoA; Coenzyme A; DG(22:0/22:0/0:0); Dihydroxyacetone phosphate; Docosanoyl-CoA; Glycerol 3-phosphate; Hydrogen Ion; LPA(22:0/0:0); NAD; NADH; PA(22:0/22:0); Phosphate; TG(22:0/22:0/a-13:0); Water

## References
PMID 8944226